One subsystem of 712124.0 (lanl/friendlyNets), a genome-scale metabolic model of Actinomyces sp. oral taxon 448: 9 reactions and 6 genes.
The model file names no subsystems; reactions are grouped by the subsystem or pathway that their identifiers have in BiGG, VMH, KEGG or MetaCyc, so a group may be only a fragment of its pathway.

1. ATP:2-amino-4-hydroxy-6-hydroxymethyl-7,8-dihydropteridine 6'-pyrophosphotransferase, EC 2.7.6.3
   6-hydroxymethyl dihydropterin + ATP -> AMP + H+ + 2-Amino-4-hydroxy-6-hydroxymethyl-7-8-dihydropteridinediphosphate  (cytosol)
   Genes: EGQ74765.1 or EGQ74789.1

2. 2-amino-4-hydroxy-6-hydroxymethyl-7,8-dihydropteridine-diphosphate:4-aminobenzoate 2-amino-4-hydroxydihydropteridine-6-methenyltransferase, EC 2.5.1.15
   ABEE + 2-Amino-4-hydroxy-6-hydroxymethyl-7-8-dihydropteridinediphosphate -> PPi + H+ + Dihydropteroate  (cytosol)
   Genes: EGQ74765.1 or EGQ74789.1 or EGQ74788.1

3. 2-amino-4-hydroxy-6-hydroxymethyl-7,8-dihydropteridine:4-aminobenzoate 2-amino-4-hydroxydihydropteridine-6-methenyltransferase, EC 2.5.1.15
   ABEE + 6-hydroxymethyl dihydropterin <-> H2O + Dihydropteroate  (cytosol)
   Genes: EGQ74765.1 or EGQ74789.1 or EGQ74788.1

4. 7,8-dihydropteroate:L-glutamate ligase (ADP-forming), EC 6.3.2.12, 6.3.2.17
   ATP + L-Glutamate + Dihydropteroate -> ADP + Phosphate + H+ + Dihydrofolate  (cytosol)
   Genes: EGQ74113.1 and EGQ74113.1

5. GTP 8,9-hydrolase, EC 3.5.4.16
   H2O + GTP -> Formamidopyrimidine nucleoside triphosphate  (cytosol)
   Genes: EGQ74784.1

6. formamidopyrimidine nucleoside triphosphate amidohydrolase, EC 3.5.4.16
   Formamidopyrimidine nucleoside triphosphate + H2O <-> 2,5-Diaminopyrimidine nucleoside triphosphate + Formate + H+  (cytosol)
   Genes: EGQ74784.1

7. 2,5-Diaminopyrimidine nucleoside triphosphate mutase, EC 3.5.4.16
   2,5-Diaminopyrimidine nucleoside triphosphate <-> 2,5-Diamino-6-(5'-triphosphoryl-3',4'-trihydroxy-2'-oxopentyl)- amino-4-oxopyrimidine  (cytosol)
   Genes: EGQ74784.1

8. 2-Amino-4-hydroxy-6-(erythro-1,2,3-trihydroxypropyl) dihydropteridine triphosphate hydrolase, EC 3.5.4.16
   2,5-Diamino-6-(5'-triphosphoryl-3',4'-trihydroxy-2'-oxopentyl)- amino-4-oxopyrimidine -> 7,8-Dihydroneopterin 3'-triphosphate + H2O  (cytosol)
   Genes: EGQ73226.1 or EGQ74784.1

9. Tetrahydrofolate:L-glutamate gamma-ligase (ADP-forming), EC 6.3.2.17
   ATP + L-Glutamate + Tetrahydrofolate -> THF-L-glutamate + ADP + Phosphate + H+  (cytosol)
   Genes: EGQ74113.1

Genes: EGQ74765.1, EGQ74789.1, EGQ74788.1, EGQ73226.1, EGQ74784.1, EGQ74113.1

Subsystem: Folate biosynthesis